Pantothenate and coa biosynthesis in Saccharomyces cerevisiae S288C
Subsystem of The Consensus Genome-Scale Metabolic Model of Yeast (hongzhonglu/digital_cell_course), a genome-scale metabolic model of Saccharomyces cerevisiae S288C. It holds 9 reactions and 10 genes.

- 2-dehydropantoate + H+ + NADPH => (R)-pantoate + NADP(+) in the cytoplasm. 2-dehydropantoate 2-reductase (EC 1.1.1.169), encoded by PAN5.
- (R)-pantoate + ATP + beta-alanine => (R)-pantothenate + AMP + diphosphate + H+ in the cytoplasm. pantothenate synthase (EC 6.3.2.1), encoded by PAN6.
- (R)-pantothenate + ATP => (R)-4'-phosphopantothenic acid + ADP + H+ in the cytoplasm. pantothenate kinase (EC 2.7.1.33), encoded by CAB1.
- (R)-4'-phosphopantothenic acid + CTP + L-cysteine => CMP + diphosphate + H+ + N-[(R)-4-phosphonopantothenoyl]-L-cysteine in the cytoplasm. phosphopantothenate-cysteine ligase (EC 6.3.2.5), encoded by CAB2.
- H+ + N-[(R)-4-phosphonopantothenoyl]-L-cysteine => CO2 + pantetheine 4'-phosphate in the cytoplasm. phosphopantothenoylcysteine decarboxylase (EC 4.1.1.36), encoded by CAB3 and SIS2 and VHS3.
- ATP + H+ + pantetheine 4'-phosphate => 3'-dephospho-CoA + diphosphate in the cytoplasm. pantetheine-phosphate adenylyltransferase (EC 2.7.7.3), encoded by CAB4. PMID 19266201.
- 3'-dephospho-CoA + ATP => ADP + CoA + H+ in the cytoplasm. dephospho-CoA kinase, encoded by CAB5.
- 3-methyl-2-oxobutanoate + 5,10-methylenetetrahydrofolate + H2O => 2-dehydropantoate + THF in the mitochondrion. 3-methyl-2-oxobutanoate hydroxymethyltransferase (EC 2.1.2.11), encoded by ECM31.
- ATP + H+ + pantetheine 4'-phosphate => 3'-dephospho-CoA + diphosphate in the mitochondrion. panthetheine-phosphate adenylyltransferase, no gene assigned.